A KEGG organism pathway
Organism: Arthrobacter sp. PAMC 25486 (Prokaryotes > Bacteria > Actinomycetota > Arthrobacter) (part 2 of 7)
The steps and any description are KEGG's general ones. This genome's genes are matched to them by orthology.

## Reaction sequence 11
Step 3: 2-C-Methyl-D-erythritol 4-phosphate <=> 4-(Cytidine 5'-diphospho)-2-C-methyl-D-erythritol. 2-C-Methyl-D-erythritol 4-phosphate + CTP <=> 4-(Cytidine 5'-diphospho)-2-C-methyl-D-erythritol + Diphosphate (R05633, EC 2.7.7.60). Catalysed by 2-C-methyl-D-erythritol 4-phosphate cytidylyltransferase: ART_3320.
Step 4: 4-(Cytidine 5'-diphospho)-2-C-methyl-D-erythritol <=> 2-Phospho-4-(cytidine 5'-diphospho)-2-C-methyl-D-erythritol. 4-(Cytidine 5'-diphospho)-2-C-methyl-D-erythritol + ATP <=> 2-Phospho-4-(cytidine 5'-diphospho)-2-C-methyl-D-erythritol + ADP (R05634, EC 2.7.1.148). Catalysed by 4-diphosphocytidyl-2-C-methyl-D-erythritol kinase: ART_3994.
Step 5: 2-Phospho-4-(cytidine 5'-diphospho)-2-C-methyl-D-erythritol <=> 2-C-Methyl-D-erythritol 2,4-cyclodiphosphate. 2-Phospho-4-(cytidine 5'-diphospho)-2-C-methyl-D-erythritol <=> 2-C-Methyl-D-erythritol 2,4-cyclodiphosphate + CMP (R05637, EC 4.6.1.12). Catalysed by 2-C-methyl-D-erythritol 2,4-cyclodiphosphate synthase: ART_3321.
Step 6: 2-C-Methyl-D-erythritol 2,4-cyclodiphosphate <=> 1-Hydroxy-2-methyl-2-butenyl 4-diphosphate. 2-C-Methyl-D-erythritol 2,4-cyclodiphosphate + 2 Reduced ferredoxin <=> 1-Hydroxy-2-methyl-2-butenyl 4-diphosphate + H2O + 2 Oxidized ferredoxin (R08689, EC 1.17.7.1). Catalysed by (E)-4-hydroxy-3-methylbut-2-enyl-diphosphate synthase: ART_4244. Alternatively: 1-Hydroxy-2-methyl-2-butenyl 4-diphosphate + H2O + Oxidized flavodoxin <=> 2-C-Methyl-D-erythritol 2,4-cyclodiphosphate + Reduced flavodoxin (R10859, EC 1.17.7.3). Catalysed by (E)-4-hydroxy-3-methylbut-2-enyl-diphosphate synthase: ART_4244.
Step 7: 1-Hydroxy-2-methyl-2-butenyl 4-diphosphate <=> Isopentenyl diphosphate. 1-Hydroxy-2-methyl-2-butenyl 4-diphosphate + 2 Reduced ferredoxin + 2 H+ <=> Isopentenyl diphosphate + 2 Oxidized ferredoxin + H2O (R05884, EC 1.17.7.4). Catalysed by 4-hydroxy-3-methylbut-2-en-1-yl diphosphate reductase: ART_1940.
Step 8: Isopentenyl diphosphate <=> Dimethylallyl diphosphate (R01123, EC 5.3.3.2). Catalysed by isopentenyl-diphosphate Delta-isomerase: ART_3809.

## Reaction sequence 12
Step 1: ADP <=> dADP. dADP + Thioredoxin disulfide + H2O <=> Thioredoxin + ADP (R02017, EC 1.17.4.1). Catalysed by ribonucleoside-diphosphate reductase alpha chain: ART_1014, ART_3644; ribonucleoside-diphosphate reductase beta chain: ART_1013, ART_3645.
Step 2: dADP <=> dATP. ATP + dADP <=> ADP + dATP (R01137, EC 2.7.4.6). Catalysed by nucleoside-diphosphate kinase: ART_1049.
Step 3: New starting compound: GDP <=> dGDP. dGDP + Thioredoxin disulfide + H2O <=> GDP + Thioredoxin (R02019, EC 1.17.4.1). Catalysed by ribonucleoside-diphosphate reductase alpha chain: ART_1014, ART_3644; ribonucleoside-diphosphate reductase beta chain: ART_1013, ART_3645.
Step 4: dGDP <=> dGTP. ATP + dGDP <=> ADP + dGTP (R01857, EC 2.7.4.6). Catalysed by nucleoside-diphosphate kinase: ART_1049.
Step 5: New starting compound: CDP <=> dCDP. dCDP + Thioredoxin disulfide + H2O <=> Thioredoxin + CDP (R02024, EC 1.17.4.1). Catalysed by ribonucleoside-diphosphate reductase alpha chain: ART_1014, ART_3644; ribonucleoside-diphosphate reductase beta chain: ART_1013, ART_3645.
Step 6: dCDP <=> dCTP. ATP + dCDP <=> ADP + dCTP (R02326, EC 2.7.4.6). Catalysed by nucleoside-diphosphate kinase: ART_1049.
Step 7: New starting compound: UDP <=> dUDP. dUDP + Thioredoxin disulfide + H2O <=> Thioredoxin + UDP (R02018, EC 1.17.4.1). Catalysed by ribonucleoside-diphosphate reductase alpha chain: ART_1014, ART_3644; ribonucleoside-diphosphate reductase beta chain: ART_1013, ART_3645.
Step 8: dUDP <=> dUTP. ATP + dUDP <=> ADP + dUTP (R02331, EC 2.7.4.6). Catalysed by nucleoside-diphosphate kinase: ART_1049.

## Reaction sequence 13
Step 1: L-Glutamyl-tRNA(Glu) <=> (S)-4-Amino-5-oxopentanoate. L-Glutamyl-tRNA(Glu) + NADPH + H+ <=> (S)-4-Amino-5-oxopentanoate + tRNA(Glu) + NADP+ (R04109, EC 1.2.1.70). Catalysed by glutamyl-tRNA reductase: ART_1810.
Step 2: (S)-4-Amino-5-oxopentanoate <=> 5-Aminolevulinate. 5-Aminolevulinate <=> (S)-4-Amino-5-oxopentanoate (R02272, EC 5.4.3.8). Catalysed by glutamate-1-semialdehyde 2,1-aminomutase: ART_1802.
Step 3: 5-Aminolevulinate <=> Porphobilinogen. 2 5-Aminolevulinate <=> Porphobilinogen + 2 H2O (R00036, EC 4.2.1.24). Catalysed by porphobilinogen synthase: ART_1803.
Step 4: Porphobilinogen <=> Hydroxymethylbilane. 4 Porphobilinogen + H2O <=> Hydroxymethylbilane + 4 Ammonia (R00084, EC 2.5.1.61). Catalysed by hydroxymethylbilane synthase: ART_1805.
Step 5: Hydroxymethylbilane <=> Uroporphyrinogen III. Hydroxymethylbilane <=> Uroporphyrinogen III + H2O (R03165, EC 4.2.1.75). Catalysed by uroporphyrinogen-III synthase: ART_1804, ART_4058.
Step 6: Uroporphyrinogen III <=> Precorrin 2. 2 S-Adenosyl-L-methionine + Uroporphyrinogen III <=> 2 S-Adenosyl-L-homocysteine + Precorrin 2 (R03194, EC 2.1.1.107). Catalysed by uroporphyrin-III C-methyltransferase / precorrin-2 dehydrogenase / sirohydrochlorin ferrochelatase: ART_2264.
Step 7: Precorrin 2 <=> Sirohydrochlorin. Precorrin 2 + NAD+ <=> Sirohydrochlorin + NADH + H+ (R03947, EC 1.3.1.76). Catalysed by uroporphyrin-III C-methyltransferase / precorrin-2 dehydrogenase / sirohydrochlorin ferrochelatase: ART_2264.
Step 8: Sirohydrochlorin <=> Siroheme. Siroheme + 2 H+ <=> Fe2+ + Sirohydrochlorin (R02864, EC 4.99.1.4). Catalysed by uroporphyrin-III C-methyltransferase / precorrin-2 dehydrogenase / sirohydrochlorin ferrochelatase: ART_2264.

## Reaction sequence 14
Step 1: Phosphoenolpyruvate + D-Erythrose 4-phosphate <=> 2-Dehydro-3-deoxy-D-arabino-heptonate 7-phosphate. Phosphoenolpyruvate + D-Erythrose 4-phosphate + H2O <=> 2-Dehydro-3-deoxy-D-arabino-heptonate 7-phosphate + Orthophosphate (R01826, EC 2.5.1.54). Catalysed by 3-deoxy-7-phosphoheptulonate synthase: ART_0098, ART_3105.
Step 2: 2-Dehydro-3-deoxy-D-arabino-heptonate 7-phosphate <=> 3-Dehydroquinate. 2-Dehydro-3-deoxy-D-arabino-heptonate 7-phosphate <=> 3-Dehydroquinate + Orthophosphate (R03083, EC 4.2.3.4). Catalysed by 3-dehydroquinate synthase: ART_0962.
Step 3: 3-Dehydroquinate <=> 3-Dehydroshikimate. 3-Dehydroquinate <=> 3-Dehydroshikimate + H2O (R03084, EC 4.2.1.10). Catalysed by 3-dehydroquinate dehydratase II: ART_3054.
Step 4: 3-Dehydroshikimate <=> Shikimate. Shikimate + NADP+ <=> 3-Dehydroshikimate + NADPH + H+ (R02413, EC 1.1.1.25). Catalysed by shikimate dehydrogenase: ART_2055.
Step 5: Shikimate <=> Shikimate 3-phosphate. ATP + Shikimate <=> ADP + Shikimate 3-phosphate (R02412, EC 2.7.1.71). Catalysed by shikimate kinase: ART_0963.
Step 6: Shikimate 3-phosphate <=> 5-O-(1-Carboxyvinyl)-3-phosphoshikimate. Phosphoenolpyruvate + Shikimate 3-phosphate <=> Orthophosphate + 5-O-(1-Carboxyvinyl)-3-phosphoshikimate (R03460, EC 2.5.1.19). Catalysed by 3-phosphoshikimate 1-carboxyvinyltransferase: ART_1549.
Step 7: 5-O-(1-Carboxyvinyl)-3-phosphoshikimate <=> Chorismate. 5-O-(1-Carboxyvinyl)-3-phosphoshikimate <=> Chorismate + Orthophosphate (R01714, EC 4.2.3.5). Catalysed by chorismate synthase: ART_0964.

## Reaction sequence 15
Step 1: D-Fructose 6-phosphate <=> D-Glucosamine 6-phosphate. L-Glutamine + D-Fructose 6-phosphate <=> L-Glutamate + D-Glucosamine 6-phosphate (R00768, EC 2.6.1.16). Catalysed by glutamine---fructose-6-phosphate transaminase (isomerizing): ART_2081.
Step 2: D-Glucosamine 6-phosphate <=> alpha-D-Glucosamine 1-phosphate. alpha-D-Glucosamine 1-phosphate <=> D-Glucosamine 6-phosphate (R02060, EC 5.4.2.10). Catalysed by phosphoglucosamine mutase: ART_2085.
Step 3: alpha-D-Glucosamine 1-phosphate <=> N-Acetyl-alpha-D-glucosamine 1-phosphate. Acetyl-CoA + alpha-D-Glucosamine 1-phosphate <=> CoA + N-Acetyl-alpha-D-glucosamine 1-phosphate (R05332, EC 2.3.1.157). Catalysed by bifunctional UDP-N-acetylglucosamine pyrophosphorylase / glucosamine-1-phosphate N-acetyltransferase: ART_4000.
Step 4: N-Acetyl-alpha-D-glucosamine 1-phosphate <=> UDP-N-acetyl-alpha-D-glucosamine. UTP + N-Acetyl-alpha-D-glucosamine 1-phosphate <=> Diphosphate + UDP-N-acetyl-alpha-D-glucosamine (R00416, EC 2.7.7.23). Catalysed by bifunctional UDP-N-acetylglucosamine pyrophosphorylase / glucosamine-1-phosphate N-acetyltransferase: ART_4000.
Step 5: UDP-N-acetyl-alpha-D-glucosamine <=> UDP-N-acetyl-3-(1-carboxyvinyl)-D-glucosamine. Phosphoenolpyruvate + UDP-N-acetyl-alpha-D-glucosamine <=> UDP-N-acetyl-3-(1-carboxyvinyl)-D-glucosamine + Orthophosphate (R00660, EC 2.5.1.7). Catalysed by UDP-N-acetylglucosamine 1-carboxyvinyltransferase: ART_1296, ART_2964.
Step 6: UDP-N-acetyl-3-(1-carboxyvinyl)-D-glucosamine <=> UDP-N-acetylmuramate. UDP-N-acetylmuramate + NAD+ <=> UDP-N-acetyl-3-(1-carboxyvinyl)-D-glucosamine + NADH + H+ (R03191, EC 1.3.1.98). Catalysed by UDP-N-acetylmuramate dehydrogenase: ART_2176. Alternatively: UDP-N-acetylmuramate + NADP+ <=> UDP-N-acetyl-3-(1-carboxyvinyl)-D-glucosamine + NADPH + H+ (R03192, EC 1.3.1.98). Catalysed by UDP-N-acetylmuramate dehydrogenase: ART_2176.

## Reaction sequence 16 (genes listed for only part of it)
Step 1: Oxaloacetate + Propanoyl-CoA <=> 2-Methylcitrate. 2-Methylcitrate + CoA <=> Propanoyl-CoA + Oxaloacetate + H2O (R00931, EC 2.3.3.5). Catalysed by 2-methylcitrate synthase: ART_0026.
Step 2: 2-Methylcitrate <=> 2-Methyl-trans-aconitate. Reaction R11263. No gene is listed for this step.
Step 3: 2-Methyl-trans-aconitate <=> (Z)-But-2-ene-1,2,3-tricarboxylate. Reaction R11264. No gene is listed for this step.
  Alternative to steps 2-3: 2-Methylcitrate <=> (Z)-But-2-ene-1,2,3-tricarboxylate. 2-Methylcitrate <=> (Z)-But-2-ene-1,2,3-tricarboxylate + H2O (R04424, EC 4.2.1.79). Catalysed by 2-methylcitrate dehydratase: ART_0028.
Step 4: (Z)-But-2-ene-1,2,3-tricarboxylate <=> (2S,3R)-3-Hydroxybutane-1,2,3-tricarboxylate. Reaction R04425. No gene is listed for this step.
Step 5: (2S,3R)-3-Hydroxybutane-1,2,3-tricarboxylate <=> Succinate. (2S,3R)-3-Hydroxybutane-1,2,3-tricarboxylate <=> Pyruvate + Succinate (R00409, EC 4.1.3.30). Catalysed by isocitrate/methylisocitrate lyase: ART_3158; methylisocitrate lyase: ART_0027.
Step 6: Succinate <=> Fumarate. Reaction R02164 (ART_0344, ART_0448, ART_3898, ART_0343, ART_3897, ART_0345, ART_3900, ART_3899), as in step 8 of reaction sequence 2.
Step 7: Fumarate <=> (S)-Malate. Reaction R01082 (ART_3953), as in step 9 of reaction sequence 2.
Step 8: (S)-Malate <=> Oxaloacetate. Reaction R00342 (ART_1958), as in step 10 of reaction sequence 2. Alternatively: Reaction R00361 (ART_1377), as in step 10 of reaction sequence 2.

## Reaction sequence 17
Step 1: Acetyl-CoA + Oxaloacetate <=> Citrate. Reaction R00351 (ART_1897, ART_0026), as in step 1 of reaction sequence 2.
Step 2: Citrate <=> cis-Aconitate. Reaction R01325 (ART_0251, ART_0647), as in step 2 of reaction sequence 2.
Step 3: cis-Aconitate <=> Isocitrate. Reaction R01900 (ART_0251, ART_0647), as in step 2 of reaction sequence 2.
Step 4: Isocitrate <=> Glyoxylate. Isocitrate <=> Succinate + Glyoxylate (R00479, EC 4.1.3.1). Catalysed by isocitrate/methylisocitrate lyase: ART_3158.
Step 5: Acetyl-CoA + Glyoxylate <=> (S)-Malate. (S)-Malate + CoA <=> Acetyl-CoA + H2O + Glyoxylate (R00472, EC 2.3.3.9). Catalysed by malate synthase: ART_3157.
Step 6: (S)-Malate <=> Oxaloacetate. Reaction R00342 (ART_1958), as in step 10 of reaction sequence 2.

## Reaction sequence 18
Step 1: UDP <=> dUDP. Reaction R02018 (ART_1014, ART_3644, ART_1013, ART_3645), as in step 7 of reaction sequence 12.
Step 2: dUDP <=> dUTP. Reaction R02331 (ART_1049), as in step 8 of reaction sequence 12.
Step 3: dUTP <=> dUMP. dUTP + H2O <=> dUMP + Diphosphate (R02100, EC 3.6.1.23). Catalysed by dUTP diphosphatase: ART_0242.
Step 4: dUMP <=> dTMP. dUMP + 5,10-Methylenetetrahydrofolate <=> Dihydrofolate + dTMP (R02101, EC 2.1.1.45). Catalysed by thymidylate synthase: ART_2169.
Step 5: dTMP <=> dTDP. ATP + dTMP <=> ADP + dTDP (R02094, EC 2.7.4.9). Catalysed by dTMP kinase: ART_3310.
Step 6: dTDP <=> dTTP. ATP + dTDP <=> ADP + dTTP (R02093, EC 2.7.4.6). Catalysed by nucleoside-diphosphate kinase: ART_1049.

## Reaction sequence 19 (genes listed for only part of it)
Step 1: AMP <=> IMP. Reaction R00181. No gene is listed for this step.
Step 2: IMP <=> Inosine. IMP + H2O <=> Inosine + Orthophosphate (R01126, EC 3.1.3.5). Catalysed by 5'-nucleotidase: ART_3296; 5'-nucleotidase: ART_2454.
Step 3: From the substrate of step 1: AMP <=> Adenosine. AMP + H2O <=> Adenosine + Orthophosphate (R00183, EC 3.1.3.5). Catalysed by 5'-nucleotidase: ART_3296; 5'-nucleotidase: ART_2454.
Step 4: Adenosine <=> Inosine. Adenosine + H2O <=> Inosine + Ammonia (R01560, EC 3.5.4.4). Catalysed by adenosine deaminase: ART_3912; purine-nucleoside/S-methyl-5'-thioadenosine phosphorylase / adenosine deaminase: ART_0119.
Step 5: Inosine <=> Hypoxanthine. Inosine + Orthophosphate <=> Hypoxanthine + alpha-D-Ribose 1-phosphate (R01863, EC 2.4.2.1). Catalysed by purine-nucleoside phosphorylase: ART_4064; purine-nucleoside/S-methyl-5'-thioadenosine phosphorylase / adenosine deaminase: ART_0119.
Step 6: Hypoxanthine <=> Xanthine. Hypoxanthine + NAD+ + H2O <=> Xanthine + NADH + H+ (R01768, EC 1.17.1.4). Catalysed by xanthine dehydrogenase YagR molybdenum-binding subunit: ART_3533; xanthine dehydrogenase YagS FAD-binding subunit: ART_3534; xanthine dehydrogenase YagT iron-sulfur-binding subunit: ART_3535.
Step 7: Xanthine <=> Urate. Xanthine + NAD+ + H2O <=> Urate + NADH + H+ (R02103, EC 1.17.1.4). Catalysed by xanthine dehydrogenase YagR molybdenum-binding subunit: ART_3533; xanthine dehydrogenase YagS FAD-binding subunit: ART_3534; xanthine dehydrogenase YagT iron-sulfur-binding subunit: ART_3535.

## Reaction sequence 20
Step 1: L-Glutamate <=> N-Acetyl-L-glutamate. Acetyl-CoA + L-Glutamate <=> CoA + N-Acetyl-L-glutamate (R00259, EC 2.3.1.1). Catalysed by amino-acid N-acetyltransferase: ART_2557; glutamate N-acetyltransferase / amino-acid N-acetyltransferase: ART_4346; N-acetylglutamate synthase: ART_0974.
Step 2: N-Acetyl-L-glutamate <=> N-Acetyl-L-glutamate 5-phosphate. ATP + N-Acetyl-L-glutamate <=> ADP + N-Acetyl-L-glutamate 5-phosphate (R02649, EC 2.7.2.8). Catalysed by acetylglutamate kinase: ART_4347.
Step 3: N-Acetyl-L-glutamate 5-phosphate <=> N-Acetyl-L-glutamate 5-semialdehyde. N-Acetyl-L-glutamate 5-semialdehyde + Orthophosphate + NADP+ <=> N-Acetyl-L-glutamate 5-phosphate + NADPH + H+ (R03443, EC 1.2.1.38). Catalysed by N-acetyl-gamma-glutamyl-phosphate reductase: ART_4345.
Step 4: N-Acetyl-L-glutamate 5-semialdehyde <=> N-Acetylornithine. N-Acetylornithine + 2-Oxoglutarate <=> N-Acetyl-L-glutamate 5-semialdehyde + L-Glutamate (R02283, EC 2.6.1.11). Catalysed by acetylornithine/N-succinyldiaminopimelate aminotransferase: ART_4348.
Step 5: N-Acetylornithine <=> L-Ornithine. N-Acetylornithine + L-Glutamate <=> L-Ornithine + N-Acetyl-L-glutamate (R02282, EC 2.3.1.35). Catalysed by glutamate N-acetyltransferase / amino-acid N-acetyltransferase: ART_4346.

## Reaction sequence 21
Step 1: IMP <=> Xanthosine 5'-phosphate. IMP + NAD+ + H2O <=> Xanthosine 5'-phosphate + NADH + H+ (R01130, EC 1.1.1.205). Catalysed by IMP dehydrogenase: ART_2035, ART_2041.
Step 2: Xanthosine 5'-phosphate <=> GMP. ATP + Xanthosine 5'-phosphate + Ammonia <=> AMP + Diphosphate + GMP (R01230, EC 6.3.5.2). Catalysed by GMP synthase (glutamine-hydrolysing): ART_2031. Alternatively: ATP + Xanthosine 5'-phosphate + L-Glutamine + H2O <=> AMP + Diphosphate + GMP + L-Glutamate (R01231, EC 6.3.5.2). Catalysed by GMP synthase (glutamine-hydrolysing): ART_2031.
Step 3: GMP <=> GDP. ATP + GMP <=> ADP + GDP (R00332, EC 2.7.4.8). Catalysed by guanylate kinase: ART_0949.
Step 4: GDP <=> GTP. ATP + GDP <=> ADP + GTP (R00330, EC 2.7.4.6). Catalysed by nucleoside-diphosphate kinase: ART_1049.

## Reaction sequence 22
Step 1: UMP <=> UDP. ATP + UMP <=> ADP + UDP (R00158, EC 2.7.4.22). Catalysed by uridylate kinase: ART_4210.
Step 2: UDP <=> UTP. ATP + UDP <=> ADP + UTP (R00156, EC 2.7.4.6). Catalysed by nucleoside-diphosphate kinase: ART_1049.
Step 3: UTP <=> CTP. ATP + UTP + Ammonia <=> ADP + Orthophosphate + CTP (R00571, EC 6.3.4.2). Catalysed by CTP synthase: ART_0012. Alternatively: ATP + UTP + L-Glutamine + H2O <=> ADP + Orthophosphate + CTP + L-Glutamate (R00573, EC 6.3.4.2). Catalysed by CTP synthase: ART_0012.
Step 4: CTP <=> CDP. ATP + CDP <=> ADP + CTP (R00570, EC 2.7.4.6). Catalysed by nucleoside-diphosphate kinase: ART_1049.

## Reaction sequence 23
Step 1: D-Glucuronate <=> D-Fructuronate (R01482, EC 5.3.1.12). Catalysed by glucuronate isomerase: ART_1527.
Step 2: D-Fructuronate <=> D-Mannonate. D-Mannonate + NAD+ <=> D-Fructuronate + NADH + H+ (R02454, EC 1.1.1.57). Catalysed by fructuronate reductase: ART_1526.
Step 3: D-Mannonate <=> 2-Dehydro-3-deoxy-D-gluconate. D-Mannonate <=> 2-Dehydro-3-deoxy-D-gluconate + H2O (R05606, EC 4.2.1.8). Catalysed by mannonate dehydratase: ART_1523, ART_1525.
Step 4: 2-Dehydro-3-deoxy-D-gluconate <=> 2-Dehydro-3-deoxy-6-phospho-D-gluconate. ATP + 2-Dehydro-3-deoxy-D-gluconate <=> ADP + 2-Dehydro-3-deoxy-6-phospho-D-gluconate (R01541, EC 2.7.1.45). Catalysed by 2-dehydro-3-deoxygluconokinase: ART_0020, ART_2461.
Step 5: 2-Dehydro-3-deoxy-6-phospho-D-gluconate <=> Pyruvate + D-Glyceraldehyde 3-phosphate. 2-Dehydro-3-deoxy-6-phospho-D-gluconate <=> D-Glyceraldehyde 3-phosphate + Pyruvate (R05605, EC 4.1.2.14). Catalysed by 2-dehydro-3-deoxyphosphogluconate aldolase / (4S)-4-hydroxy-2-oxoglutarate aldolase: ART_0023, ART_2462.

## Reaction sequence 24
Step 1: L-Aspartate <=> Iminoaspartate. L-Aspartate + Oxygen <=> Iminoaspartate + Hydrogen peroxide (R00481, EC 1.4.3.16). Catalysed by L-aspartate oxidase: ART_1397.
Step 2: Iminoaspartate <=> Quinolinate. Quinolinate + 2 H2O + Orthophosphate <=> Iminoaspartate + Glycerone phosphate (R04292, EC 2.5.1.72). Catalysed by quinolinate synthase: ART_1398.
Step 3: Quinolinate <=> Nicotinate D-ribonucleotide. Nicotinate D-ribonucleotide + Diphosphate + CO2 <=> Quinolinate + 5-Phospho-alpha-D-ribose 1-diphosphate (R03348, EC 2.4.2.19). Catalysed by nicotinate-nucleotide pyrophosphorylase (carboxylating): ART_1396.
Step 4: Nicotinate D-ribonucleotide <=> Deamino-NAD+. ATP + Nicotinate D-ribonucleotide <=> Diphosphate + Deamino-NAD+ (R03005, EC 2.7.7.18). Catalysed by nicotinate-nucleotide adenylyltransferase: ART_1034.
Step 5: Deamino-NAD+ <=> NAD+. ATP + Deamino-NAD+ + Ammonia <=> AMP + Diphosphate + NAD+ (R00189, EC 6.3.1.5). Catalysed by NAD+ synthase: ART_2468.

## Reaction sequence 25
Step 1: L-Valine <=> 3-Methyl-2-oxobutanoic acid. Reaction R01214 (ART_1330), as in step 5 of reaction sequence 4.
Step 2: 3-Methyl-2-oxobutanoic acid <=> 2-Dehydropantoate. 5,10-Methylenetetrahydrofolate + 3-Methyl-2-oxobutanoic acid + H2O <=> Tetrahydrofolate + 2-Dehydropantoate (R01226, EC 2.1.2.11). Catalysed by 3-methyl-2-oxobutanoate hydroxymethyltransferase: ART_0137.
Step 3: 2-Dehydropantoate <=> (R)-Pantoate. (R)-Pantoate + NADP+ <=> 2-Dehydropantoate + NADPH + H+ (R02472, EC 1.1.1.169). Catalysed by 2-dehydropantoate 2-reductase: ART_3196.
Step 4: New starting compound: L-Aspartate <=> beta-Alanine. L-Aspartate <=> beta-Alanine + CO2 (R00489, EC 4.1.1.11, 4.1.1.15). Catalysed by aspartate 1-decarboxylase: ART_2940; glutamate decarboxylase: ART_1112.
Step 5: (R)-Pantoate + beta-Alanine <=> Pantothenate. ATP + (R)-Pantoate + beta-Alanine <=> AMP + Diphosphate + Pantothenate (R02473, EC 6.3.2.1). Catalysed by pantoate--beta-alanine ligase: ART_2567.

## Reaction sequence 26
Step 1: Pantothenate <=> D-4'-Phosphopantothenate. ATP + Pantothenate <=> ADP + D-4'-Phosphopantothenate (R03018, EC 2.7.1.33). Catalysed by type I pantothenate kinase: ART_2082.
Step 2: D-4'-Phosphopantothenate <=> (R)-4'-Phosphopantothenoyl-L-cysteine. CTP + D-4'-Phosphopantothenate + L-Cysteine <=> CMP + Diphosphate + (R)-4'-Phosphopantothenoyl-L-cysteine (R04231, EC 6.3.2.5). Catalysed by phosphopantothenoylcysteine decarboxylase / phosphopantothenate---cysteine ligase: ART_0947.
Step 3: (R)-4'-Phosphopantothenoyl-L-cysteine <=> Pantetheine 4'-phosphate. (R)-4'-Phosphopantothenoyl-L-cysteine <=> Pantetheine 4'-phosphate + CO2 (R03269, EC 4.1.1.36). Catalysed by phosphopantothenoylcysteine decarboxylase / phosphopantothenate---cysteine ligase: ART_0947.
Step 4: Pantetheine 4'-phosphate <=> Dephospho-CoA. ATP + Pantetheine 4'-phosphate <=> Diphosphate + Dephospho-CoA (R03035, EC 2.7.7.3). Catalysed by pantetheine-phosphate adenylyltransferase: ART_1201.
Step 5: Dephospho-CoA <=> CoA. ATP + Dephospho-CoA <=> ADP + CoA (R00130, EC 2.7.1.24). Catalysed by dephospho-CoA kinase: ART_0764.

## Reaction sequence 27
Step 1: Pimeloyl-[acyl-carrier protein] <=> 8-Amino-7-oxononanoate. Pimeloyl-[acyl-carrier protein] + L-Alanine <=> 8-Amino-7-oxononanoate + Acyl-carrier protein + CO2 (R10124, EC 2.3.1.47). Catalysed by 8-amino-7-oxononanoate synthase: ART_0529.
Step 2: New starting compound: Pimeloyl-CoA <=> 8-Amino-7-oxononanoate. Pimeloyl-CoA + L-Alanine <=> 8-Amino-7-oxononanoate + CoA + CO2 (R03210, EC 2.3.1.47). Catalysed by 8-amino-7-oxononanoate synthase: ART_0529.
Step 3: 8-Amino-7-oxononanoate <=> 7,8-Diaminononanoate. S-Adenosyl-L-methionine + 8-Amino-7-oxononanoate <=> S-Adenosyl-4-methylthio-2-oxobutanoate + 7,8-Diaminononanoate (R03231, EC 2.6.1.62). Catalysed by adenosylmethionine---8-amino-7-oxononanoate aminotransferase: ART_0530.
Step 4: 7,8-Diaminononanoate <=> Dethiobiotin. ATP + 7,8-Diaminononanoate + CO2 <=> ADP + Orthophosphate + Dethiobiotin (R03182, EC 6.3.3.3). Catalysed by dethiobiotin synthetase: ART_0527.
Step 5: Dethiobiotin <=> Biotin. Dethiobiotin + Sulfur donor + 2 S-Adenosyl-L-methionine + 2 e- + 2 H+ <=> Biotin + 2 L-Methionine + 2 5'-Deoxyadenosine (R01078, EC 2.8.1.6). Catalysed by biotin synthase: ART_0531.

## Reaction sequence 28
Step 1: L-Glutamate <=> 4-Aminobutanoate. L-Glutamate <=> 4-Aminobutanoate + CO2 (R00261, EC 4.1.1.15). Catalysed by glutamate decarboxylase: ART_1112.
Step 2: 4-Aminobutanoate <=> Succinate semialdehyde. 4-Aminobutanoate + 2-Oxoglutarate <=> Succinate semialdehyde + L-Glutamate (R01648, EC 2.6.1.19). Catalysed by 4-aminobutyrate aminotransferase / (S)-3-amino-2-methylpropionate transaminase / 5-aminovalerate transaminase: ART_2256.
Step 3: Succinate semialdehyde <=> Succinate. Succinate semialdehyde + NAD+ + H2O <=> Succinate + NADH + H+ (R00713, EC 1.2.1.16). Catalysed by succinate-semialdehyde dehydrogenase / glutarate-semialdehyde dehydrogenase: ART_3985. Alternatively: Succinate semialdehyde + NADP+ + H2O <=> Succinate + NADPH + H+ (R00714, EC 1.2.1.16, 1.2.1.79). Catalysed by succinate-semialdehyde dehydrogenase / glutarate-semialdehyde dehydrogenase: ART_3985.

## Reaction sequence 29
Step 1: IMP <=> N6-(1,2-Dicarboxyethyl)-AMP. GTP + IMP + L-Aspartate <=> GDP + Orthophosphate + N6-(1,2-Dicarboxyethyl)-AMP (R01135, EC 6.3.4.4). Catalysed by adenylosuccinate synthase: ART_2435.
Step 2: N6-(1,2-Dicarboxyethyl)-AMP <=> AMP. N6-(1,2-Dicarboxyethyl)-AMP <=> Fumarate + AMP (R01083, EC 4.3.2.2). Catalysed by adenylosuccinate lyase: ART_2852.
Step 3: AMP <=> ADP. ATP + AMP <=> 2 ADP (R00127, EC 2.7.4.3). Catalysed by adenylate kinase: ART_2103.
Step 4: ADP <=> ATP. ATP + NDP <=> ADP + Nucleoside triphosphate (R00331, EC 2.7.4.6). Catalysed by nucleoside-diphosphate kinase: ART_1049.

## Reaction sequence 30 (genes listed for only part of it)
Step 1: L-Histidine <=> Urocanate. L-Histidine <=> Urocanate + Ammonia (R01168, EC 4.3.1.3). Catalysed by histidine ammonia-lyase: ART_2499.
Step 2: Urocanate <=> 4-Imidazolone-5-propanoate. 4-Imidazolone-5-propanoate <=> Urocanate + H2O (R02914, EC 4.2.1.49). Catalysed by urocanate hydratase: ART_1224.
Step 3: 4-Imidazolone-5-propanoate <=> N-Formimino-L-glutamate. 4-Imidazolone-5-propanoate + H2O <=> N-Formimino-L-glutamate (R02288, EC 3.5.2.7). Catalysed by imidazolonepropionase: ART_4161.
Step 4: N-Formimino-L-glutamate <=> N-Formyl-L-glutamate. Reaction R02286. No gene is listed for this step.
Step 5: N-Formyl-L-glutamate <=> L-Glutamate. Reaction R00525. No gene is listed for this step.
  Alternative to steps 4-5: N-Formimino-L-glutamate <=> L-Glutamate. N-Formimino-L-glutamate + H2O <=> L-Glutamate + Formamide (R02285, EC 3.5.3.8). Catalysed by formiminoglutamase: ART_2496.

## Reaction sequence 31
Step 1: alpha-D-Glucose <=> alpha-D-Glucose 6-phosphate. Reaction R01786 (ART_0094, ART_1360, ART_3266, ART_4164), as in step 1 of reaction sequence 6. Alternatively: Reaction R02189 (ART_0134, ART_4119), as in step 1 of reaction sequence 6.
Step 2: alpha-D-Glucose 6-phosphate <=> D-Glucose 1-phosphate. D-Glucose 1-phosphate <=> alpha-D-Glucose 6-phosphate (R00959, EC 5.4.2.2). Catalysed by phosphoglucomutase: ART_2592.
Step 3: D-Glucose 1-phosphate <=> UDP-glucose. UTP + D-Glucose 1-phosphate <=> Diphosphate + UDP-glucose (R00289, EC 2.7.7.9). Catalysed by UTP--glucose-1-phosphate uridylyltransferase: ART_2025.

## Reaction sequence 32
Step 1: Glycine + Lipoylprotein <=> [Protein]-S8-aminomethyldihydrolipoyllysine + CO2 (R03425, EC 1.4.4.2). Catalysed by glycine cleavage system P protein (glycine dehydrogenase): ART_0091, ART_1858; glycine cleavage system P protein (glycine dehydrogenase) subunit 1: ART_3577; glycine cleavage system P protein (glycine dehydrogenase) subunit 2: ART_3576.
Step 2: [Protein]-S8-aminomethyldihydrolipoyllysine + Tetrahydrofolate <=> Dihydrolipoylprotein + 5,10-Methylenetetrahydrofolate + Ammonia (R04125, EC 2.1.2.10). Catalysed by glycine cleavage system T protein (aminomethyltransferase): ART_0217, ART_1857.
Step 3: Dihydrolipoylprotein <=> Lipoylprotein. Dihydrolipoylprotein + NAD+ <=> Lipoylprotein + NADH + H+ (R03815, EC 1.8.1.4). Catalysed by dihydrolipoyl dehydrogenase: ART_0215.
Step 4: From the substrate of step 2: Glycine + Tetrahydrofolate <=> Ammonia + 5,10-Methylenetetrahydrofolate. Glycine + Tetrahydrofolate + NAD+ <=> 5,10-Methylenetetrahydrofolate + Ammonia + CO2 + NADH + H+ (R01221, EC 1.4.1.27). Catalysed by glycine cleavage system P protein (glycine dehydrogenase): ART_0091, ART_1858; glycine cleavage system P protein (glycine dehydrogenase) subunit 1: ART_3577; glycine cleavage system P protein (glycine dehydrogenase) subunit 2: ART_3576; dihydrolipoyl dehydrogenase: ART_0215; glycine cleavage system T protein (aminomethyltransferase): ART_0217, ART_1857; glycine cleavage system H protein: ART_0085, ART_1856.

## Reaction sequence 33
Step 1: D-Galactose <=> alpha-D-Galactose (R10619, EC 5.1.3.3). Catalysed by aldose 1-epimerase: ART_1996, ART_3823, ART_3928.
Step 2: alpha-D-Galactose <=> alpha-D-Galactose 1-phosphate. ATP + alpha-D-Galactose <=> ADP + alpha-D-Galactose 1-phosphate (R01092, EC 2.7.1.6). Catalysed by galactokinase: ART_3925.
Step 3: alpha-D-Galactose 1-phosphate + UDP-glucose <=> UDP-alpha-D-galactose + D-Glucose 1-phosphate. UDP-glucose + alpha-D-Galactose 1-phosphate <=> D-Glucose 1-phosphate + UDP-alpha-D-galactose (R00955, EC 2.7.7.12). Catalysed by UDPglucose--hexose-1-phosphate uridylyltransferase: ART_3926.
Step 4: UDP-alpha-D-galactose <=> UDP-glucose. UDP-glucose <=> UDP-alpha-D-galactose (R00291, EC 5.1.3.2). Catalysed by UDP-glucose 4-epimerase: ART_1667, ART_4010.

## Reaction sequence 34
Step 1: 3-Methyl-2-oxobutanoic acid + Acetyl-CoA <=> alpha-Isopropylmalate. alpha-Isopropylmalate + CoA <=> Acetyl-CoA + 3-Methyl-2-oxobutanoic acid + H2O (R01213, EC 2.3.3.13). Catalysed by 2-isopropylmalate synthase: ART_0892, ART_1929.
Step 2: alpha-Isopropylmalate => (2R,3S)-3-Isopropylmalate. alpha-Isopropylmalate <=> 2-Isopropylmaleate + H2O (R03968, EC 4.2.1.33). Catalysed by 3-isopropylmalate/(R)-2-methylmalate dehydratase large subunit: ART_1302; 3-isopropylmalate/(R)-2-methylmalate dehydratase small subunit: ART_1301. Then: (2R,3S)-3-Isopropylmalate <=> 2-Isopropylmaleate + H2O (R04001, EC 4.2.1.33). Catalysed by 3-isopropylmalate/(R)-2-methylmalate dehydratase large subunit: ART_1302; 3-isopropylmalate/(R)-2-methylmalate dehydratase small subunit: ART_1301.
Step 3: (2R,3S)-3-Isopropylmalate <=> 4-Methyl-2-oxopentanoate. (2R,3S)-3-Isopropylmalate + NAD+ <=> (2S)-2-Isopropyl-3-oxosuccinate + NADH + H+ (R04426, EC 1.1.1.85). Catalysed by 3-isopropylmalate dehydrogenase: ART_1333. Then: 4-Methyl-2-oxopentanoate + CO2 <=> (2S)-2-Isopropyl-3-oxosuccinate (R01652). Non-enzymatic.

## Reaction sequence 35
Step 1: D-Glucose 1-phosphate <=> dTDP-glucose. dTTP + D-Glucose 1-phosphate <=> Diphosphate + dTDP-glucose (R02328, EC 2.7.7.24). Catalysed by glucose-1-phosphate thymidylyltransferase: ART_1679.
Step 2: dTDP-glucose <=> dTDP-4-oxo-6-deoxy-D-glucose. dTDP-glucose <=> dTDP-4-oxo-6-deoxy-D-glucose + H2O (R06513, EC 4.2.1.46). Catalysed by dTDP-glucose 4,6-dehydratase: ART_1669.
Step 3: dTDP-4-oxo-6-deoxy-D-glucose <=> dTDP-4-dehydro-beta-L-rhamnose (R06514, EC 5.1.3.13). Catalysed by dTDP-4-dehydrorhamnose 3,5-epimerase/reductase: ART_1668.
Step 4: dTDP-4-dehydro-beta-L-rhamnose <=> dTDP-L-rhamnose. dTDP-L-rhamnose + NADP+ <=> dTDP-4-dehydro-beta-L-rhamnose + NADPH + H+ (R02777, EC 1.1.1.133). Catalysed by dTDP-4-dehydrorhamnose 3,5-epimerase/reductase: ART_1668.

## Reaction sequence 36
Step 1: Octanoyl-[acp] <=> [Lipoyl-carrier protein E2]-N6-octanoyl-L-lysine. Octanoyl-[acp] + Lipoyl-carrier protein E2 <=> [Lipoyl-carrier protein E2]-N6-octanoyl-L-lysine + Acyl-carrier protein (R12427, EC 2.3.1.181). Catalysed by lipoyl(octanoyl) transferase: ART_0209.
Step 2: [Lipoyl-carrier protein E2]-N6-octanoyl-L-lysine <=> Enzyme N6-(dihydrolipoyl)lysine. [Lipoyl-carrier protein E2]-N6-octanoyl-L-lysine + [Fe-S] cluster scaffold protein carrying a [4Fe-4S]2+ cluster + 2 S-Adenosyl-L-methionine + 2 Reduced [2Fe-2S] ferredoxin + 8 H+ <=> Enzyme N6-(dihydrolipoyl)lysine + [Fe-S] cluster scaffold protein + 2 Hydrogen sulfide + 4 Fe2+ + 2 L-Methionine + 2 5'-Deoxyadenosine + 2 Oxidized [2Fe-2S] ferredoxin (R12423, EC 2.8.1.8). Catalysed by lipoyl synthase: ART_0208, ART_1853.
Step 3: From the substrate of step 1: Octanoyl-[acp] <=> [Glycine cleavage system H]-N6-octanoyl-L-lysine. Octanoyl-[acp] + Glycine cleavage system H <=> [Glycine cleavage system H]-N6-octanoyl-L-lysine + Acyl-carrier protein (R12428, EC 2.3.1.181). Catalysed by lipoyl(octanoyl) transferase: ART_0209.
Step 4: [Glycine cleavage system H]-N6-octanoyl-L-lysine <=> Dihydrolipoylprotein. [Glycine cleavage system H]-N6-octanoyl-L-lysine + [Fe-S] cluster scaffold protein carrying a [4Fe-4S]2+ cluster + 2 S-Adenosyl-L-methionine + 2 Reduced [2Fe-2S] ferredoxin + 8 H+ <=> Dihydrolipoylprotein + [Fe-S] cluster scaffold protein + 2 Hydrogen sulfide + 4 Fe2+ + 2 L-Methionine + 2 5'-Deoxyadenosine + 2 Oxidized [2Fe-2S] ferredoxin (R12424, EC 2.8.1.8). Catalysed by lipoyl synthase: ART_0208, ART_1853.

## Reaction sequence 37
Step 1: 3-Phospho-D-glycerate <=> 3-Phosphonooxypyruvate. 3-Phospho-D-glycerate + NAD+ <=> 3-Phosphonooxypyruvate + NADH + H+ (R01513, EC 1.1.1.95). Catalysed by D-3-phosphoglycerate dehydrogenase / 2-oxoglutarate reductase: ART_1350, ART_1356.

This pathway is Metabolic pathways - Arthrobacter sp. PAMC 25486.
KEGG pathway arm01100
